Glyoxylate and dicarboxylate metabolism in Arabidopsis thaliana
Subsystem of Model Exported from COBRA Toolbox (emilpaulitz/PCM), a genome-scale metabolic model of Arabidopsis thaliana. It holds 10 reactions and 50 genes.

reaction | equation | compartment | EC | gene rule | PMID
Acetate:CoA ligase (AMP-forming) | Adenosine 5-triphosphate + CoA + Acetate -> Diphosphate, Pyrophosphate + Adenosine 5-monophosphate + [FA0705] CoA 2:0 [Acetyl coenzyme A] | chloroplast | 6.2.1.1 | LOC122020106 or LOC122023872 or lcl_NC_055990.1_prot_XP_042470398.1_3252 or lcl_NC_055991.1_prot_XP_042373767.1_3481 or lcl_NC_056002.1_prot_XP_042435180.1_2757 or lcl_NC_056003.1_prot_XP_042438213.1_725 or lcl_NC_056003.1_prot_XP_042439903.1_2984 | -
acetyl-CoA:oxaloacetate C-acetyltransferase (thioester-hydrolysing) | H2O, water + [FA0705] CoA 2:0 [Acetyl coenzyme A] + Oxaloacetate -> CoA + H+, proton + Citrate | chloroplast | 2.3.3.1, 2.3.3.3, 2.3.3.5, 2.3.3.16 | lcl_NC_055988.1_prot_XP_042459609.1_4778 or lcl_NC_055988.1_prot_XP_042459610.1_4779 or lcl_NC_055989.1_prot_XP_042465078.1_4890 or lcl_NC_055989.1_prot_XP_042465079.1_4891 or lcl_NC_056006.1_prot_XP_042446764.1_75 or lcl_NC_056007.1_prot_XP_042449458.1_73 | -
L-glutamate:ferredoxin oxidoreductase (transaminating) | alpha-Ketoglutarate, 2-Oxoglutarate + Glutamine + 2 H+, proton + 2 Reduced ferredoxin -> 2 Glutamate + 2 Oxidized ferredoxin | chloroplast | 1.4.7.1 | LOC122051435 or LOC122055660 or lcl_NC_055990.1_prot_XP_042468513.1_894 or lcl_NC_055990.1_prot_XP_042468514.1_895 or lcl_NC_055991.1_prot_XP_042473131.1_588 or lcl_NC_056004.1_prot_XP_042440891.1_16 or lcl_NC_056004.1_prot_XP_042440892.1_17 or lcl_NC_056004.1_prot_XP_042440893.1_18 or lcl_NC_056006.1_prot_XP_042448208.1_2050 or lcl_NC_056006.1_prot_XP_042448209.1_2051 or lcl_NC_056006.1_prot_XP_042448210.1_2052 or lcl_NC_056007.1_prot_XP_042448324.1_2119 or lcl_NC_056007.1_prot_XP_042448325.1_2120 or lcl_NC_056007.1_prot_XP_042448327.1_2121 | -
citrate hydro-lyase (cis-aconitate-forming) | Citrate <-> H2O, water + cis-Aconitate | chloroplast | 4.2.1.3 | LOC121967612 or LOC121970806 or LOC121976801 or LOC121984460 or LOC122016472 or LOC122052850 or lcl_NC_055990.1_prot_XP_042470514.1_3376 or lcl_NC_055991.1_prot_XP_042373873.1_3604 or lcl_NC_055992.1_prot_XP_042377707.1_3208 or lcl_NC_055993.1_prot_XP_042385089.1_4481 or lcl_NC_055994.1_prot_XP_042388572.1_1135 or lcl_NC_055995.1_prot_XP_042393326.1_1265 or lcl_NC_056001.1_prot_XP_042429702.1_1590 | -
isocitrate hydro-lyase (cis-aconitate-forming) | Isocitrate <-> H2O, water + cis-Aconitate | chloroplast | 4.2.1.3 | LOC121967612 or LOC121970806 or LOC121976801 or LOC121984460 or LOC122016472 or LOC122052850 or lcl_NC_055990.1_prot_XP_042470514.1_3376 or lcl_NC_055991.1_prot_XP_042373873.1_3604 or lcl_NC_055992.1_prot_XP_042377707.1_3208 or lcl_NC_055993.1_prot_XP_042385089.1_4481 or lcl_NC_055994.1_prot_XP_042388572.1_1135 or lcl_NC_055995.1_prot_XP_042393326.1_1265 or lcl_NC_056001.1_prot_XP_042429702.1_1590 | -
10-formyltetrahydrofolate amidohydrolase | H2O, water + 10-Formyltetrahydrofolate -> Formate + H+, proton + 5,6,7,8-Tetrahydrofolate | chloroplast | 3.5.1.10 | GRMZM2G019437_T03.CDS or GRMZM2G155626_T01.CDS or GRMZM2G019437_T01.CDS or GRMZM2G019437_T02.CDS or GRMZM2G168281_T01.CDS | -
formate:NAD+ oxidoreductase | NAD+ + Formate <-> NADH + CO2, carbon dioxide | chloroplast | 1.17.1.9 | lcl_NC_055988.1_prot_XP_042455259.1_2644 or lcl_NC_055988.1_prot_XP_042457830.1_2648 or lcl_NC_055996.1_prot_XP_042403522.1_2441 or lcl_NC_055997.1_prot_XP_042407042.1_2379 | -
D-glycerate:NAD+ 2-oxidoreductase | NADH + Hydroxypyruvate -> NAD+ + Glycerate | chloroplast | 1.1.1.26, 1.1.1.29, 1.1.1.81 | - | -
hydrogen-peroxide:hydrogen-peroxide oxidoreductase | 2 Hydrogen peroxide -> 2 H2O, water + O2, oxygen | chloroplast | 1.11.1.21, 1.11.1.6 | - | -
D-glycerate:NADP+ 2-oxidoreductase | NADPH + Hydroxypyruvate -> NADP+ + Glycerate | chloroplast | 1.1.1.79, 1.1.1.81 | GLYR2 [At1g17650] | -